# Metabolic pathways - Streptomyces akebiae (part 9 of 9)
KEGG pathway sakb01100
Organism: Streptomyces akebiae (Prokaryotes > Bacteria > Actinomycetota > Streptomyces)
Derived from the reference map by orthology, which does not show that the pathway is active here.

Further reactions
Quinate <=> 3-Dehydroquinate. Quinate + NAD+ <=> 3-Dehydroquinate + NADH + H+ (R01872, EC 1.1.1.24). Catalysed by quinate/shikimate dehydrogenase (NAD+): K1J60_06795.
O-Acetyl-L-homoserine <=> L-Homocysteine. O-Acetyl-L-homoserine + Thiosulfate + Thioredoxin + H+ <=> L-Homocysteine + Sulfite + Thioredoxin disulfide + Acetate (R02026). Catalysed by cystathionine gamma-synthase: K1J60_15955.
Imidazole-4-acetaldehyde <=> Imidazole-4-acetate. Imidazole-4-acetaldehyde + NAD+ + H2O <=> Imidazole-4-acetate + NADH + H+ (R04065, EC 1.2.1.3). Catalysed by aldehyde dehydrogenase (NAD+): K1J60_03335, K1J60_04620, K1J60_08945, K1J60_08995, K1J60_09485, K1J60_16125, K1J60_18840, K1J60_20525, K1J60_31850, K1J60_35710, K1J60_42475.
N-Methylhistamine <=> Methylimidazole acetaldehyde. N-Methylhistamine + H2O + Oxygen <=> Methylimidazole acetaldehyde + Ammonia + Hydrogen peroxide (R04674, EC 1.4.3.4). Catalysed by monoamine oxidase: K1J60_38680.
Mannitol <=> D-Mannitol 1-phosphate. D-Mannitol 1-phosphate + H2O <=> Mannitol + Orthophosphate (R02167, EC 3.1.3.22). Catalysed by mannitol-1-/sugar-/sorbitol-6-phosphatase: K1J60_15250, K1J60_31710.
Nicotinamide-beta-riboside <=> Nicotinamide. Nicotinamide-beta-riboside + Orthophosphate <=> Nicotinamide + alpha-D-Ribose 1-phosphate (R02294, EC 2.4.2.1). Catalysed by purine-nucleoside phosphorylase: K1J60_16100; purine-nucleoside phosphorylase: deoD.
Nicotinamide-beta-riboside <=> Nicotinamide D-ribonucleotide. Nicotinamide D-ribonucleotide + H2O <=> Nicotinamide-beta-riboside + Orthophosphate (R02323, EC 3.1.3.5). Catalysed by 5'-nucleotidase: K1J60_11265, K1J60_23590; 5'-nucleotidase: K1J60_27615.
Nicotinamide D-ribonucleotide <=> NAD+. NAD+ + H2O <=> AMP + Nicotinamide D-ribonucleotide (R00103, EC 3.6.1.22). Catalysed by NAD+ diphosphatase: nudC.
Nicotinamide D-ribonucleotide <=> NAD+. ATP + Nicotinamide D-ribonucleotide <=> Diphosphate + NAD+ (R00137, EC 2.7.7.18). Catalysed by nicotinate-nucleotide adenylyltransferase: nadD.
Nicotinamide D-ribonucleotide <=> Nicotinate D-ribonucleotide. Nicotinamide D-ribonucleotide + H2O <=> Nicotinate D-ribonucleotide + Ammonia (R02322, EC 3.5.1.42). Catalysed by nicotinamide-nucleotide amidase: K1J60_12050.
L-Rhamnose <=> L-Rhamnulose (R02437, EC 5.3.1.14). Catalysed by L-rhamnose isomerase / sugar isomerase: rhaI (K1J60_02810).
L-Rhamnulose <=> L-Rhamnulose 1-phosphate. ATP + L-Rhamnulose <=> ADP + L-Rhamnulose 1-phosphate (R03014, EC 2.7.1.5). Catalysed by rhamnulokinase: K1J60_02820.
Deoxycytidine <=> Deoxyuridine. Deoxycytidine + H2O <=> Deoxyuridine + Ammonia (R02485, EC 3.5.4.5). Catalysed by cytidine deaminase: K1J60_16220, K1J60_25040.
Deoxyuridine <=> dUMP. ATP + Deoxyuridine <=> ADP + dUMP (R02099, EC 2.7.1.21). Catalysed by thymidine kinase: K1J60_11600.
Deoxyuridine <=> dUMP. dUMP + H2O <=> Deoxyuridine + Orthophosphate (R02102, EC 3.1.3.5). Catalysed by 5'-nucleotidase: K1J60_11265, K1J60_23590; 5'-nucleotidase: K1J60_27615.
Deoxyuridine <=> Uracil. Deoxyuridine + Orthophosphate <=> Uracil + 2-Deoxy-D-ribose 1-phosphate (R02484, EC 2.4.2.4, 2.4.2.1). Catalysed by thymidine phosphorylase: K1J60_16215; purine-nucleoside phosphorylase: K1J60_16100; purine-nucleoside phosphorylase: deoD.
beta-D-Fructose 6-phosphate <=> alpha-D-Glucose 6-phosphate. alpha-D-Glucose 6-phosphate <=> beta-D-Fructose 6-phosphate (R02740, EC 5.3.1.9). Catalysed by glucose-6-phosphate isomerase: pgi.
2-Deoxy-D-ribose 5-phosphate <=> D-Glyceraldehyde 3-phosphate. 2-Deoxy-D-ribose 5-phosphate <=> D-Glyceraldehyde 3-phosphate + Acetaldehyde (R01066, EC 4.1.2.4). Catalysed by deoxyribose-phosphate aldolase: deoC (K1J60_16120).
2-Deoxy-D-ribose 5-phosphate <=> Deoxyribose. 2-Deoxy-D-ribose 5-phosphate + ADP <=> Deoxyribose + ATP (R02750, EC 2.7.1.15). Catalysed by ribokinase: K1J60_28420.
3-Oxoacyl-[acyl-carrier protein] <=> (3R)-3-Hydroxyacyl-[acyl-carrier protein]. (3R)-3-Hydroxyacyl-[acyl-carrier protein] + NADP+ <=> 3-Oxoacyl-[acyl-carrier protein] + NADPH + H+ (R02767, EC 1.1.1.100). Catalysed by 3-oxoacyl-[acyl-carrier protein] reductase: K1J60_08750, K1J60_08785, K1J60_08885, K1J60_12035, fabG, K1J60_34935, K1J60_39345, K1J60_44765.
UDP-N-acetylmuramoyl-L-alanine <=> UDP-N-acetylmuramoyl-L-alanyl-D-glutamate. ATP + UDP-N-acetylmuramoyl-L-alanine + D-Glutamate <=> ADP + Orthophosphate + UDP-N-acetylmuramoyl-L-alanyl-D-glutamate (R02783, EC 6.3.2.9). Catalysed by UDP-N-acetylmuramoylalanine--D-glutamate ligase: murD (K1J60_33250).
UDP-N-acetylmuramoyl-L-alanyl-gamma-D-glutamyl-L-lysine <=> UDPMurNAc(oyl-L-Ala-D-gamma-Glu-L-Lys-D-Ala-D-Ala). ATP + UDP-N-acetylmuramoyl-L-alanyl-gamma-D-glutamyl-L-lysine + D-Alanyl-D-alanine <=> ADP + Orthophosphate + UDPMurNAc(oyl-L-Ala-D-gamma-Glu-L-Lys-D-Ala-D-Ala) (R04573, EC 6.3.2.10). Catalysed by UDP-N-acetylmuramoyl-tripeptide--D-alanyl-D-alanine ligase: murF.
UDPMurNAc(oyl-L-Ala-D-gamma-Glu-L-Lys-D-Ala-D-Ala) <=> MurAc(oyl-L-Ala-D-gamma-Glu-L-Lys-D-Ala-D-Ala)-diphospho-undecaprenol. UDPMurNAc(oyl-L-Ala-D-gamma-Glu-L-Lys-D-Ala-D-Ala) + di-trans,poly-cis-Undecaprenyl phosphate <=> UMP + MurAc(oyl-L-Ala-D-gamma-Glu-L-Lys-D-Ala-D-Ala)-diphospho-undecaprenol (R05629, EC 2.7.8.13). Catalysed by phospho-N-acetylmuramoyl-pentapeptide-transferase: mraY.
MurAc(oyl-L-Ala-D-gamma-Glu-L-Lys-D-Ala-D-Ala)-diphospho-undecaprenol <=> Undecaprenyl-diphospho-N-acetylmuramoyl-(N-acetylglucosamine)-L-alanyl-gamma-D-glutamyl-L-lysyl-D-alanyl-D-alanine. MurAc(oyl-L-Ala-D-gamma-Glu-L-Lys-D-Ala-D-Ala)-diphospho-undecaprenol + UDP-N-acetyl-alpha-D-glucosamine <=> Undecaprenyl-diphospho-N-acetylmuramoyl-(N-acetylglucosamine)-L-alanyl-gamma-D-glutamyl-L-lysyl-D-alanyl-D-alanine + UDP (R05662, EC 2.4.1.227). Catalysed by UDP-N-acetylglucosamine--N-acetylmuramyl-(pentapeptide) pyrophosphoryl-undecaprenol N-acetylglucosamine transferase: murG.
Undecaprenyl-diphospho-N-acetylmuramoyl-(N-acetylglucosamine)-L-alanyl-gamma-D-glutamyl-L-lysyl-D-alanyl-D-alanine <=> Undecaprenyl-diphospho-N-acetylmuramoyl-(N-acetylglucosamine)-L-alanyl-D-isoglutaminyl-L-lysyl-D-alanyl-D-alanine. ATP + Undecaprenyl-diphospho-N-acetylmuramoyl-(N-acetylglucosamine)-L-alanyl-gamma-D-glutamyl-L-lysyl-D-alanyl-D-alanine + Ammonia <=> ADP + Orthophosphate + Undecaprenyl-diphospho-N-acetylmuramoyl-(N-acetylglucosamine)-L-alanyl-D-isoglutaminyl-L-lysyl-D-alanyl-D-alanine (R05030, EC 6.3.5.13). Catalysed by lipid II isoglutaminyl synthase (glutamine-hydrolysing): K1J60_38345; lipid II isoglutaminyl synthase (glutamine-hydrolysing): K1J60_38350.
XTP <=> Xanthosine 5'-phosphate. XTP + H2O <=> Xanthosine 5'-phosphate + Diphosphate (R02720, EC 3.6.1.66). Catalysed by XTP/dITP diphosphohydrolase: rdgB.
5-Hydroxyindoleacetaldehyde <=> Serotonin. Serotonin + H2O + Oxygen <=> 5-Hydroxyindoleacetaldehyde + Ammonia + Hydrogen peroxide (R02908, EC 1.4.3.4). Catalysed by monoamine oxidase: K1J60_38680.
Pantetheine <=> Pantetheine 4'-phosphate. ATP + Pantetheine <=> ADP + Pantetheine 4'-phosphate (R02971, EC 2.7.1.33). Catalysed by type I pantothenate kinase: coaA; type III pantothenate kinase: K1J60_18660.
UDP-N-acetylmuramoyl-L-alanine <=> UDP-N-acetylmuramate. ATP + UDP-N-acetylmuramate + L-Alanine <=> ADP + Orthophosphate + UDP-N-acetylmuramoyl-L-alanine (R03193, EC 6.3.2.8). Catalysed by UDP-N-acetylmuramate--alanine ligase: murC (K1J60_10615).
O-Acetyl-L-homoserine <=> L-Cystathionine. O-Acetyl-L-homoserine + L-Cysteine <=> L-Cystathionine + Acetate (R03217, EC 2.5.1.48). Catalysed by cystathionine gamma-synthase: K1J60_15955.
4-Trimethylammoniobutanal <=> 4-Trimethylammoniobutanoate. 4-Trimethylammoniobutanal + NAD+ + H2O <=> 4-Trimethylammoniobutanoate + NADH + H+ (R03283, EC 1.2.1.3). Catalysed by aldehyde dehydrogenase (NAD+): K1J60_03335, K1J60_04620, K1J60_08945, K1J60_08995, K1J60_09485, K1J60_16125, K1J60_18840, K1J60_20525, K1J60_31850, K1J60_35710, K1J60_42475.
3-Hydroxyphenylacetate <=> 3,4-Dihydroxyphenylacetate. 3-Hydroxyphenylacetate + Oxygen + NADH + H+ <=> 3,4-Dihydroxyphenylacetate + NAD+ + H2O (R03299, EC 1.14.14.9). Catalysed by 4-hydroxyphenylacetate 3-monooxygenase: hpaB.
2-Carboxy-2,5-dihydro-5-oxofuran-2-acetate <=> 3-Carboxy-cis,cis-muconate (R03307, EC 5.5.1.2). Catalysed by 3-carboxy-cis,cis-muconate cycloisomerase: pcaB (K1J60_05620).
3-Carboxy-cis,cis-muconate <=> 3,4-Dihydroxybenzoate. 3,4-Dihydroxybenzoate + Oxygen <=> 3-Carboxy-cis,cis-muconate (R01631, EC 1.13.11.3). Catalysed by protocatechuate 3,4-dioxygenase, alpha subunit: pcaG (K1J60_05615); protocatechuate 3,4-dioxygenase, beta subunit: pcaH (K1J60_05610).
3-(2,3-Dihydroxyphenyl)propanoate <=> 2-Hydroxy-6-oxonona-2,4-diene-1,9-dioate. 3-(2,3-Dihydroxyphenyl)propanoate + Oxygen <=> 2-Hydroxy-6-oxonona-2,4-diene-1,9-dioate (R04376, EC 1.13.11.16). Catalysed by 2,3-dihydroxyphenylpropionate 1,2-dioxygenase: K1J60_43945.
2-Carboxy-2,5-dihydro-5-oxofuran-2-acetate <=> 2-Oxo-2,3-dihydrofuran-5-acetate. 2-Carboxy-2,5-dihydro-5-oxofuran-2-acetate <=> 2-Oxo-2,3-dihydrofuran-5-acetate + CO2 (R03470, EC 4.1.1.44). Catalysed by 3-oxoadipate enol-lactonase / 4-carboxymuconolactone decarboxylase: pcaD, pcaC.
2',3'-Cyclic AMP <=> 3'-AMP. 2',3'-Cyclic AMP + H2O <=> 3'-AMP (R03537, EC 3.1.4.16). Catalysed by 2',3'-cyclic-nucleotide 2'-phosphodiesterase / 3'-nucleotidase: K1J60_33660.
3'-AMP <=> Adenosine. 3'-AMP + H2O <=> Adenosine + Orthophosphate (R01562, EC 3.1.3.6). Catalysed by 2',3'-cyclic-nucleotide 2'-phosphodiesterase / 3'-nucleotidase: K1J60_33660.
2',3'-Cyclic UMP <=> 3'-UMP. 2',3'-Cyclic UMP + H2O <=> 3'-UMP (R03538, EC 3.1.4.16). Catalysed by 2',3'-cyclic-nucleotide 2'-phosphodiesterase / 3'-nucleotidase: K1J60_33660.
3'-UMP <=> Uridine. 3'-UMP + H2O <=> Uridine + Orthophosphate (R01877, EC 3.1.3.6). Catalysed by 2',3'-cyclic-nucleotide 2'-phosphodiesterase / 3'-nucleotidase: K1J60_33660.
Carbamate <=> Carbamoyl phosphate. ATP + Carbamate <=> ADP + Carbamoyl phosphate (R01395, EC 2.7.2.2, 6.3.5.5). Catalysed by carbamate kinase: K1J60_01075; carbamoyl-phosphate synthase large subunit: carB; carbamoyl-phosphate synthase small subunit: carA.
D-Allose 6-phosphate <=> D-Allulose 6-phosphate (R09030, EC 5.3.1.6). Catalysed by ribose 5-phosphate isomerase B: K1J60_29080, K1J60_42965.
L-Selenocysteine <=> L-Alanine + Hydrogen selenide. L-Selenocysteine + Reduced acceptor <=> Hydrogen selenide + L-Alanine + Acceptor (R03599, EC 4.4.1.16). Catalysed by cysteine desulfurase / selenocysteine lyase: K1J60_09560, K1J60_34335.
5,6-Dihydroxyindole <=> Indole-5,6-quinone. 2 5,6-Dihydroxyindole + Oxygen <=> 2 Indole-5,6-quinone + 2 H2O (R04884, EC 1.14.18.1). Catalysed by tyrosinase: K1J60_28645, K1J60_43135.
2-Dehydro-3-deoxy-L-fuconate <=> L-Fuconate. L-Fuconate <=> 2-Dehydro-3-deoxy-L-fuconate + H2O (R03688, EC 4.2.1.68). Catalysed by L-fuconate dehydratase: K1J60_41860.
Aminoacetone <=> Methylglyoxal. Aminoacetone + H2O + Oxygen <=> Methylglyoxal + Ammonia + Hydrogen peroxide (R02529, EC 1.4.3.4). Catalysed by monoamine oxidase: K1J60_38680.
Phylloquinone <=> Phylloquinol. Phylloquinone + NADH + H+ <=> Phylloquinol + NAD+ (R03816, EC 1.6.5.2). Catalysed by NAD(P)H dehydrogenase (quinone): K1J60_17640, K1J60_44060.
Glutaminyl-tRNA <=> L-Glutamyl-tRNA(Gln). Glutaminyl-tRNA + L-Glutamate + Orthophosphate + ADP <=> L-Glutamyl-tRNA(Gln) + L-Glutamine + ATP + H2O (R03905, EC 6.3.5.7). Catalysed by aspartyl-tRNA(Asn)/glutamyl-tRNA(Gln) amidotransferase subunit A: gatA (K1J60_13245), K1J60_27745; aspartyl-tRNA(Asn)/glutamyl-tRNA(Gln) amidotransferase subunit B: gatB (K1J60_13235); aspartyl-tRNA(Asn)/glutamyl-tRNA(Gln) amidotransferase subunit C: gatC (K1J60_13250).
2',3'-Cyclic CMP <=> 3'-CMP. 2',3'-Cyclic CMP + H2O <=> 3'-CMP (R03929, EC 3.1.4.16). Catalysed by 2',3'-cyclic-nucleotide 2'-phosphodiesterase / 3'-nucleotidase: K1J60_33660.
3'-CMP <=> Cytidine. 3'-CMP + H2O <=> Cytidine + Orthophosphate (R02370, EC 3.1.3.6). Catalysed by 2',3'-cyclic-nucleotide 2'-phosphodiesterase / 3'-nucleotidase: K1J60_33660.
3-Hydroxyisovaleryl-CoA <=> 3-Methylcrotonyl-CoA. 3-Hydroxyisovaleryl-CoA <=> 3-Methylcrotonyl-CoA + H2O (R04137, EC 4.2.1.17). Catalysed by enoyl-CoA hydratase: K1J60_13585; 3-hydroxyacyl-CoA dehydrogenase / enoyl-CoA hydratase / 3-hydroxybutyryl-CoA epimerase: K1J60_05470.
Globoside <=> alpha-D-Galactosyl-(1->4)-beta-D-galactosyl-(1->4)-beta-D-glucosyl-(1<->1)-ceramide. alpha-D-Galactosyl-(1->4)-beta-D-galactosyl-(1->4)-beta-D-glucosyl-(1<->1)-ceramide + N-Acetyl-D-galactosamine <=> Globoside + H2O (R04184, EC 3.2.1.52). Catalysed by hexosaminidase: K1J60_16355, K1J60_27195, K1J60_28000.
alpha-D-Galactosyl-(1->4)-beta-D-galactosyl-(1->4)-beta-D-glucosyl-(1<->1)-ceramide <=> Lactosylceramide. alpha-D-Galactosyl-(1->4)-beta-D-galactosyl-(1->4)-beta-D-glucosyl-(1<->1)-ceramide + H2O <=> D-Galactose + Lactosylceramide (R03618, EC 3.2.1.22). Catalysed by alpha-galactosidase: K1J60_05265, K1J60_09090, K1J60_27885.
(2S,3S)-3-Hydroxy-2-methylbutanoyl-CoA <=> 2-Methylacetoacetyl-CoA. (2S,3S)-3-Hydroxy-2-methylbutanoyl-CoA + NAD+ <=> 2-Methylacetoacetyl-CoA + NADH + H+ (R04203, EC 1.1.1.35). Catalysed by 3-hydroxyacyl-CoA dehydrogenase / enoyl-CoA hydratase / 3-hydroxybutyryl-CoA epimerase: K1J60_05470.
(2S,3S)-3-Hydroxy-2-methylbutanoyl-CoA <=> 2-Methylbut-2-enoyl-CoA. (2S,3S)-3-Hydroxy-2-methylbutanoyl-CoA <=> 2-Methylbut-2-enoyl-CoA + H2O (R04204, EC 4.2.1.17). Catalysed by enoyl-CoA hydratase: K1J60_13585; 3-hydroxyacyl-CoA dehydrogenase / enoyl-CoA hydratase / 3-hydroxybutyryl-CoA epimerase: K1J60_05470.
2-Methylbut-2-enoyl-CoA <=> (S)-2-Methylbutanoyl-CoA. (S)-2-Methylbutanoyl-CoA + Acceptor <=> 2-Methylbut-2-enoyl-CoA + Reduced acceptor (R03172, EC 1.3.8.5, 1.3.8.7). Catalysed by acyl-CoA dehydrogenase: K1J60_03720, K1J60_35805, K1J60_39055; short-chain 2-methylacyl-CoA dehydrogenase: K1J60_03490, K1J60_28035.
(1E)-4-Oxobut-1-ene-1,2,4-tricarboxylate <=> (1E,3E)-4-Hydroxybuta-1,3-diene-1,2,4-tricarboxylate (R07839, EC 5.3.2.8). Catalysed by 4-oxalomesaconate tautomerase: K1J60_03920.
4-Hydroxyphenylethanol <=> 4-Hydroxyphenylacetaldehyde. 4-Hydroxyphenylethanol + NAD+ <=> 4-Hydroxyphenylacetaldehyde + NADH + H+ (R04304, EC 1.1.1.90). Catalysed by aryl-alcohol dehydrogenase: K1J60_02655, K1J60_03700, K1J60_03750, K1J60_04625.
O-1-Alk-1-enyl-2-acyl-sn-glycero-3-phosphoethanolamine <=> 1-Alkenyl-2-acylglycerol. O-1-Alk-1-enyl-2-acyl-sn-glycero-3-phosphoethanolamine + H2O <=> 1-Alkenyl-2-acylglycerol + Ethanolamine phosphate (R07381, EC 3.1.4.3). Catalysed by phospholipase C: K1J60_05660.
4-Carboxy-4-hydroxy-2-oxoadipate <=> (1E)-4-Oxobut-1-ene-1,2,4-tricarboxylate. 4-Carboxy-4-hydroxy-2-oxoadipate <=> (1E)-4-Oxobut-1-ene-1,2,4-tricarboxylate + H2O (R04478, EC 4.2.1.83). Catalysed by 4-oxalomesaconate hydratase: K1J60_03930.
N-Acetyl-D-galactosaminyl-(N-acetylneuraminyl)-D-galactosyl-D-glucosylceramide <=> GM3. N-Acetyl-D-galactosaminyl-(N-acetylneuraminyl)-D-galactosyl-D-glucosylceramide + H2O <=> GM3 + N-Acetyl-D-galactosamine (R04586, EC 3.2.1.52). Catalysed by hexosaminidase: K1J60_16355, K1J60_27195, K1J60_28000.
GM3 <=> Lactosylceramide. Lactosylceramide + N-Acetylneuraminate <=> GM3 + H2O (R03491, EC 3.2.1.18). Catalysed by sialidase-1: K1J60_07295, K1J60_32385.
3-(3-Hydroxyphenyl)propanoic acid <=> 3-(2,3-Dihydroxyphenyl)propanoate. 3-(3-Hydroxyphenyl)propanoic acid + Oxygen + NADH + H+ <=> 3-(2,3-Dihydroxyphenyl)propanoate + H2O + NAD+ (R06786, EC 1.14.13.127). Catalysed by 3-(3-hydroxy-phenyl)propionate hydroxylase: K1J60_02245, K1J60_37710.
Phenylpropanoate <=> cis-3-(Carboxy-ethyl)-3,5-cyclo-hexadiene-1,2-diol. Phenylpropanoate + Oxygen + NADH + H+ <=> cis-3-(Carboxy-ethyl)-3,5-cyclo-hexadiene-1,2-diol + NAD+ (R06782, EC 1.14.12.19). Catalysed by 3-phenylpropionate/trans-cinnamate dioxygenase ferredoxin reductase component: K1J60_02945, K1J60_30005, K1J60_33140, K1J60_43910; 3-phenylpropionate/trans-cinnamate dioxygenase subunit alpha: K1J60_43900; 3-phenylpropionate/trans-cinnamate dioxygenase ferredoxin component: K1J60_01555, K1J60_34325, K1J60_43905.
cis-3-(Carboxy-ethyl)-3,5-cyclo-hexadiene-1,2-diol <=> 3-(2,3-Dihydroxyphenyl)propanoate. cis-3-(Carboxy-ethyl)-3,5-cyclo-hexadiene-1,2-diol + NAD+ <=> 3-(2,3-Dihydroxyphenyl)propanoate + NADH + H+ (R06784, EC 1.3.1.87). Catalysed by 2,3-dihydroxy-2,3-dihydrophenylpropionate dehydrogenase: K1J60_43925.
5-Hydroxyindoleacetaldehyde <=> 5-Hydroxyindoleacetate. 5-Hydroxyindoleacetaldehyde + NAD+ + H2O <=> 5-Hydroxyindoleacetate + H+ + NADH (R04903, EC 1.2.1.3). Catalysed by aldehyde dehydrogenase (NAD+): K1J60_03335, K1J60_04620, K1J60_08945, K1J60_08995, K1J60_09485, K1J60_16125, K1J60_18840, K1J60_20525, K1J60_31850, K1J60_35710, K1J60_42475.
5-Hydroxykynurenamine <=> 4,6-Dihydroxyquinoline. 5-Hydroxykynurenamine + H2O + Oxygen <=> 4,6-Dihydroxyquinoline + Ammonia + Hydrogen peroxide + H2O (R04908, EC 1.4.3.4). Catalysed by monoamine oxidase: K1J60_38680.
Se-Methyl-L-selenocysteine <=> Methaneselenol. Se-Methyl-L-selenocysteine + H2O <=> Pyruvate + Ammonia + Methaneselenol (R09366, EC 4.4.1.1). Catalysed by cystathionine gamma-lyase: K1J60_22115.
L-Selenocysteine <=> L-Selenocystathionine. O-Phosphorylhomoserine + L-Selenocysteine <=> L-Selenocystathionine + Orthophosphate (R04944, EC 2.5.1.48). Catalysed by cystathionine gamma-synthase: K1J60_15955.
Selenohomocysteine <=> L-Selenomethionine. Selenohomocysteine + 5-Methyltetrahydropteroyltri-L-glutamate <=> L-Selenomethionine + Tetrahydropteroyltri-L-glutamate (R09365, EC 2.1.1.13). Catalysed by 5-methyltetrahydrofolate--homocysteine methyltransferase: metH.
L-Selenomethionine <=> Methaneselenol. L-Selenomethionine + H2O <=> Methaneselenol + Ammonia + 2-Oxobutanoate (R04770, EC 4.4.1.1). Catalysed by cystathionine gamma-lyase: K1J60_22115.
L-Selenomethionine <=> Selenomethionyl-tRNA(Met). ATP + L-Selenomethionine + tRNA(Met) <=> AMP + Diphosphate + Selenomethionyl-tRNA(Met) (R04773, EC 6.1.1.10). Catalysed by methionyl-tRNA synthetase: metG (K1J60_21420).
L-Selenocysteine <=> L-Selenocystathionine. O-Succinyl-L-homoserine + L-Selenocysteine <=> L-Selenocystathionine + Succinate (R04946, EC 2.5.1.48). Catalysed by cystathionine gamma-synthase: K1J60_15955.
D-Urobilinogen <=> Bilirubin beta-diglucuronide. Bilirubin beta-diglucuronide + 2 H2O + 3 Reduced acceptor <=> D-Urobilinogen + 2 D-Glucuronate + 3 Acceptor (R04979, EC 3.2.1.31). Catalysed by beta-glucuronidase: K1J60_04380.
GA2 <=> Lactosylceramide. GA2 + H2O <=> Lactosylceramide + N-Acetyl-D-galactosamine (R03492, EC 3.2.1.52). Catalysed by hexosaminidase: K1J60_16355, K1J60_27195, K1J60_28000.
2',3'-Cyclic GMP <=> Guanosine 3'-phosphate. 2',3'-Cyclic GMP + H2O <=> Guanosine 3'-phosphate (R05135, EC 3.1.4.16). Catalysed by 2',3'-cyclic-nucleotide 2'-phosphodiesterase / 3'-nucleotidase: K1J60_33660.
Guanosine 3'-phosphate <=> Guanosine. Guanosine 3'-phosphate + H2O <=> Guanosine + Orthophosphate (R02148, EC 3.1.3.6). Catalysed by 2',3'-cyclic-nucleotide 2'-phosphodiesterase / 3'-nucleotidase: K1J60_33660.
trans-3-Chloroacrylic acid <=> trans-3-Chloroallyl aldehyde. trans-3-Chloroallyl aldehyde + H2O <=> trans-3-Chloroacrylic acid + 2 H+ (R05237, EC 1.2.1.3). Catalysed by aldehyde dehydrogenase (NAD+): K1J60_03335, K1J60_04620, K1J60_08945, K1J60_08995, K1J60_09485, K1J60_16125, K1J60_18840, K1J60_20525, K1J60_31850, K1J60_35710, K1J60_42475.
trans-3-Chloroallyl aldehyde <=> trans-3-Chloro-2-propene-1-ol. trans-3-Chloro-2-propene-1-ol + NAD+ <=> trans-3-Chloroallyl aldehyde + NADH + H+ (R05233, EC 1.1.1.1). Catalysed by S-(hydroxymethyl)glutathione dehydrogenase / alcohol dehydrogenase: K1J60_31930, K1J60_35715; acetaldehyde dehydrogenase / alcohol dehydrogenase: adhE; alcohol dehydrogenase, propanol-preferring: adhP, K1J60_28490, K1J60_38930.
cis-3-Chloroacrylic acid <=> cis-3-Chloroallyl aldehyde. cis-3-Chloroallyl aldehyde + H2O <=> cis-3-Chloroacrylic acid + 2 H+ (R05238, EC 1.2.1.3). Catalysed by aldehyde dehydrogenase (NAD+): K1J60_03335, K1J60_04620, K1J60_08945, K1J60_08995, K1J60_09485, K1J60_16125, K1J60_18840, K1J60_20525, K1J60_31850, K1J60_35710, K1J60_42475.
cis-3-Chloroallyl aldehyde <=> cis-3-Chloro-2-propene-1-ol. cis-3-Chloro-2-propene-1-ol + NAD+ <=> cis-3-Chloroallyl aldehyde + NADH + H+ (R05234, EC 1.1.1.1). Catalysed by S-(hydroxymethyl)glutathione dehydrogenase / alcohol dehydrogenase: K1J60_31930, K1J60_35715; acetaldehyde dehydrogenase / alcohol dehydrogenase: adhE; alcohol dehydrogenase, propanol-preferring: adhP, K1J60_28490, K1J60_38930.
Chloroacetic acid <=> Chloroacetaldehyde. Chloroacetaldehyde + NAD+ + H2O <=> Chloroacetic acid + NADH + H+ (R05286, EC 1.2.1.3). Catalysed by aldehyde dehydrogenase (NAD+): K1J60_03335, K1J60_04620, K1J60_08945, K1J60_08995, K1J60_09485, K1J60_16125, K1J60_18840, K1J60_20525, K1J60_31850, K1J60_35710, K1J60_42475.
Chloroacetic acid <=> Glycolate. Chloroacetic acid + H2O <=> Glycolate + Hydrochloric acid (R05287, EC 3.8.1.2, 3.8.1.3). Catalysed by 2-haloacid dehalogenase: K1J60_03325, K1J60_42235; haloacetate dehalogenase: K1J60_42395.
Adipate semialdehyde <=> Adipate. Adipate semialdehyde + NADP+ + H2O <=> Adipate + NADPH + H+ (R05099, EC 1.2.1.4). Catalysed by NADP-dependent aldehyde dehydrogenase: K1J60_34670.
2-Chloromaleylacetate <=> 2-Maleylacetate. 2-Chloromaleylacetate + NADH <=> 2-Maleylacetate + NAD+ + Cl- (R05355, EC 1.3.1.32). Catalysed by maleylacetate reductase: K1J60_04450, K1J60_04880.
4-Chlorophenol <=> 4-Chlorocatechol. 4-Chlorophenol + Oxygen + NADPH + H+ <=> 4-Chlorocatechol + NADP+ + H2O (R05441, EC 1.14.13.20). Catalysed by 2,4-dichlorophenol 6-monooxygenase: K1J60_04890.
Cobalt-precorrin 3 <=> Cobalt-precorrin 4. Cobalt-precorrin 3 + S-Adenosyl-L-methionine <=> Cobalt-precorrin 4 + S-Adenosyl-L-homocysteine (R05809, EC 2.1.1.131). Catalysed by precorrin-2 C20-methyltransferase / precorrin-3B C17-methyltransferase: K1J60_03005.
L-Allothreonine <=> Glycine. L-Allothreonine <=> Glycine + Acetaldehyde (R06171, EC 4.1.2.48). Catalysed by threonine aldolase: K1J60_40915.
4-Fluorocatechol <=> 3-Fluoro-cis,cis-muconate. 4-Fluorocatechol + Oxygen <=> 3-Fluoro-cis,cis-muconate (R08115, EC 1.13.11.1). Catalysed by catechol 1,2-dioxygenase: K1J60_25420.
1D-chiro-Inositol <=> 1-Keto-D-chiro-inositol. 1D-chiro-Inositol + NAD+ <=> 1-Keto-D-chiro-inositol + NADH + H+ (R09951, EC 1.1.1.369). Catalysed by myo-inositol 2-dehydrogenase / D-chiro-inositol 1-dehydrogenase: K1J60_00100, K1J60_02885, K1J60_06910, K1J60_09220.
Linamarin <=> Acetone cyanohydrin. Linamarin + H2O <=> Acetone cyanohydrin + beta-D-Glucose (R10040, EC 3.2.1.21). Catalysed by beta-glucosidase: K1J60_04230, K1J60_12450, K1J60_14385, K1J60_31395, K1J60_38635; beta-glucosidase: K1J60_27910, K1J60_29595.
Propan-2-ol <=> Acetone. Propan-2-ol + NAD+ <=> Acetone + NADH + H+ (R10703, EC 1.1.1.-). Catalysed by alcohol dehydrogenase: K1J60_00990.
(S)-2-Aminobutanoate <=> 2-Oxobutanoate. (S)-2-Aminobutanoate + 2-Oxoglutarate <=> 2-Oxobutanoate + L-Glutamate (R10991, EC 2.6.1.42). Catalysed by branched-chain amino acid aminotransferase: K1J60_13095, K1J60_36670.
(S)-2-Aminobutanoate <=> gamma-L-Glutamyl-L-2-aminobutyrate. ATP + L-Glutamate + (S)-2-Aminobutanoate <=> ADP + Orthophosphate + gamma-L-Glutamyl-L-2-aminobutyrate (R10993, EC 6.3.2.2). Catalysed by glutamate---cysteine ligase: egtA.
Bilirubin <=> Biliverdin. Bilirubin + Oxidised coenzyme F420-(gamma-Glu)n <=> Biliverdin + Reduced coenzyme F420-(gamma-Glu)n (R12481, EC 1.3.98.-). Catalysed by F420H(2)-dependent biliverdin reductase: K1J60_08110, K1J60_19805.
Daidzin <=> Daidzein. Daidzin + H2O <=> Daidzein + beta-D-Glucose (R13051, EC 3.2.1.21). Catalysed by beta-glucosidase: K1J60_04230, K1J60_12450, K1J60_14385, K1J60_31395, K1J60_38635; beta-glucosidase: K1J60_27910, K1J60_29595.
Acyl-[acyl-carrier protein] + Malonyl-[acyl-carrier protein] <=> 3-Oxoacyl-[acyl-carrier protein] + CO2 + Acyl-carrier protein (R02768, EC 2.3.1.179). Catalysed by 3-oxoacyl-[acyl-carrier-protein] synthase II: K1J60_14235, fabF, K1J60_34210.

Other genes on the map
K1J60_26045: fatty acid desaturase [K00507; EC 1.14.19.1]
atpB (K1J60_14080): F0F1 ATP synthase subunit [K02108]
K1J60_05450: hypothetical protein [K02109]
atpE (K1J60_14075): ATP synthase F0 subunit [K02110]
atpA (K1J60_14060): F0F1 ATP synthase subunit alpha [K02111; EC 7.1.2.2, 7.2.2.1]
atpD (K1J60_14050): F0F1 ATP synthase subunit beta [K02112; EC 7.1.2.2, 7.2.2.1]
K1J60_14065: F0F1 ATP synthase subunit delta [K02113]
K1J60_14045: F0F1 ATP synthase subunit epsilon [K02114]
K1J60_14055: F0F1 ATP synthase subunit gamma [K02115]
ctaD (K1J60_32900): cytochrome c oxidase subunit I [K02274; EC 7.1.1.9]
ctaD (K1J60_35445): cytochrome c oxidase subunit I [K02274; EC 7.1.1.9]
coxB (K1J60_32895): cytochrome c oxidase subunit II [K02275; EC 7.1.1.9]
K1J60_32920: heme-copper oxidase subunit III [K02276; EC 7.1.1.9]
nagB (K1J60_14615): glucosamine-6-phosphate deaminase [K02564; EC 3.5.99.6]
K1J60_33230: penicillin-binding protein 2 [K03587; EC 3.4.16.4]
K1J60_07640: NAD(P)/FAD-dependent oxidoreductase [K03885; EC 1.6.5.9]
K1J60_23350: NAD(P)/FAD-dependent oxidoreductase [K03885; EC 1.6.5.9]
K1J60_26250: NAD(P)/FAD-dependent oxidoreductase [K03885; EC 1.6.5.9]
K1J60_29850: FAD-dependent oxidoreductase [K03885; EC 1.6.5.9]
K1J60_37695: FAD-dependent oxidoreductase [K03885; EC 1.6.5.9]
K1J60_32925: c-type cytochrome [K03889; EC 7.1.1.8]
K1J60_32930: Rieske (2Fe-2S) protein [K03890; EC 7.1.1.8]
K1J60_32935: cytochrome bc complex cytochrome b subunit [K03891; EC 7.1.1.8]
K1J60_14290: penicillin-binding protein 2 [K05364]
K1J60_21785: penicillin-binding protein 2 [K05364]
K1J60_34660: penicillin-binding protein 2 [K05364]
K1J60_15535: penicillin-binding protein [K05366; EC 2.4.99.28, 3.4.16.4]
mrdA (K1J60_29190): penicillin-binding protein 2 [K05515; EC 3.4.16.4]
K1J60_09985: serine hydrolase [K07258; EC 3.4.16.4]
K1J60_16495: DUF5136 domain-containing protein [K07258; EC 3.4.16.4]
K1J60_21600: D-alanyl-D-alanine carboxypeptidase [K07258; EC 3.4.16.4]
K1J60_25200: D-alanyl-D-alanine carboxypeptidase [K07258; EC 3.4.16.4]
K1J60_41640: serine hydrolase [K07258; EC 3.4.16.4]
dacB (K1J60_18790): D-alanyl-D-alanine carboxypeptidase/D-alanyl-D-alanine-endopeptidase [K07259; EC 3.4.16.4, 3.4.21.-]
dacB (K1J60_20880): D-alanyl-D-alanine carboxypeptidase/D-alanyl-D-alanine-endopeptidase [K07259; EC 3.4.16.4, 3.4.21.-]
K1J60_43035: lysine N(6)-hydroxylase/L-ornithine N(5)-oxygenase family protein [K10531; EC 1.14.13.195, 1.14.13.196]
K1J60_21520: hypothetical protein [K14340; EC 2.4.1.-]
K1J60_26380: homocysteine S-methyltransferase family protein [K21169]
K1J60_26365: cysteine desulfurase [K21171]
K1J60_26370: class I SAM-dependent methyltransferase [K21172]
K1J60_26375: PLP-dependent aspartate aminotransferase family protein [K21173]
K1J60_44275: acyl-CoA desaturase [K22769; EC 1.14.19.-]
K1J60_44280: ferredoxin reductase [K22770]
K1J60_32905: cytochrome c oxidase subunit 4 [K27109; EC 7.1.1.9]

Modules complete in this genome
Valine/isoleucine biosynthesis, pyruvate => valine / 2-oxobutanoate => isoleucine (M00019)
Serine biosynthesis, glycerate-3P => serine (M00020)
GABA (gamma-Aminobutyrate) shunt (M00027)
C10-C20 isoprenoid biosynthesis, bacteria (M00364)
C10-C20 isoprenoid biosynthesis, archaea (M00365)
Histidine biosynthesis, PRPP => histidine (M00026)
Ornithine biosynthesis, glutamate => ornithine (M00028)
Methionine degradation (M00035)
De novo purine biosynthesis, PRPP + glutamine => IMP (M00048)
Adenine ribonucleotide biosynthesis, IMP => ADP,ATP (M00049)
Guanine ribonucleotide biosynthesis, IMP => GDP,GTP (M00050)
Pyrimidine ribonucleotide biosynthesis, UMP => UDP/UTP,CDP/CTP (M00052)
Ectoine biosynthesis, aspartate => ectoine (M00033)
Deoxyribonucleotide biosynthesis, ADP/GDP/CDP/UDP => dATP/dGTP/dCTP/dUTP (M00053)
beta-Oxidation, acyl-CoA synthesis (M00086)
GABA biosynthesis, eukaryotes, putrescine => GABA (M00135)
Cysteine biosynthesis, homocysteine + serine => cysteine (M00338)
NADH:quinone oxidoreductase, prokaryotes (M00144)
Succinate dehydrogenase, prokaryotes (M00149)
Citrate cycle, first carbon oxidation, oxaloacetate => 2-oxoglutarate (M00010)
Citrate cycle, second carbon oxidation, 2-oxoglutarate => oxaloacetate (M00011)
Glycolysis, core module involving three-carbon compounds (M00002)
Gluconeogenesis, oxaloacetate => fructose-6P (M00003)
Pentose phosphate pathway (Pentose phosphate cycle) (M00004)
PRPP biosynthesis, ribose-5P => PRPP (M00005)
Pentose phosphate pathway, oxidative phase, glucose-6P => ribulose-5P (M00006)
Glycolysis (Embden-Meyerhof pathway), glucose => pyruvate (M00001)
NAD biosynthesis, aspartate => quinolinate => NAD (M00115)
Pantothenate biosynthesis, valine/L-aspartate => pantothenate (M00119)
Pentose phosphate pathway, non-oxidative phase, fructose-6P => ribose-5P (M00007)
Citrate cycle (TCA cycle, Krebs cycle) (M00009)
Proline biosynthesis, glutamate => proline (M00015)
Lysine biosynthesis, succinyl-DAP pathway, aspartate => lysine (M00016)
Threonine biosynthesis, aspartate => homoserine => threonine (M00018)
Coenzyme A biosynthesis, pantothenate => CoA (M00120)
Heme biosynthesis, plants and bacteria, glutamate => heme (M00121)
Cobalamin biosynthesis, cobyrinate a,c-diamide => cobalamin (M00122)
Biotin biosynthesis, pimeloyl-ACP/CoA => biotin (M00123)
C5 isoprenoid biosynthesis, non-mevalonate pathway (M00096)
Lycopene biosynthesis, geranylgeranyl-PP => lycopene (M00097)
Propanoyl-CoA metabolism, propanoyl-CoA => succinyl-CoA (M00741)
Assimilatory sulfate reduction, sulfate => H2S (M00176)
Trans-cinnamate degradation, trans-cinnamate => acetyl-CoA (M00545)
Purine degradation, xanthine => urea (M00546)
Cytochrome bc1 complex respiratory unit (M00151)
Cytochrome c oxidase, prokaryotes (M00155)
UDP-Glc biosynthesis, Glc => UDP-Glc (M00549)
Betaine biosynthesis, choline => betaine (M00555)
Glycine cleavage system (M00621)
Galactose degradation, Leloir pathway, galactose => alpha-D-glucose-1P (M00632)
UDP-Gal biosynthesis, Gal => UDP-Gal (M00554)
Dissimilatory nitrate reduction, nitrate => ammonia (M00530)
Isoleucine biosynthesis, threonine => 2-oxobutanoate => isoleucine (M00570)
F-type ATPase, prokaryotes and chloroplasts (M00157)
Phosphate acetyltransferase-acetate kinase pathway, acetyl-CoA => acetate (M00579)
Leucine biosynthesis, 2-oxoisovalerate => 2-oxoisocaproate (M00432)
CAM (Crassulacean acid metabolism), dark (M00168)
Pyruvate oxidation, pyruvate => acetyl-CoA (M00307)
beta-Oxidation (M00087)
Phosphatidylethanolamine (PE) biosynthesis, PA => PS => PE (M00093)
Arginine biosynthesis, ornithine => arginine (M00844)
Siroheme biosynthesis, glutamyl-tRNA => siroheme (M00846)
Lipoic acid biosynthesis, plants and bacteria, octanoyl-ACP => dihydrolipoyl-E2/H (M00881)
Pyrimidine deoxyribonucleotide biosynthesis, UDP => dTTP (M00938)
Proline degradation, proline => glutamate (M00970)
Proline metabolism (M00972)
Heme biosynthesis, bacteria, glutamyl-tRNA => coproporphyrin III => heme (M00926)
UDP-GlcNAc biosynthesis, prokaryotes, Fru-6P => UDP-GlcNAc (M00909)
Adenine ribonucleotide degradation, AMP => Urate (M00958)
Pyridoxal phosphate biosynthesis, R5P + glyceraldehyde-3P + glutamine => pyridoxal-P (M00916)
Menaquinone biosynthesis, futalosine pathway (M00930)
UDP-MurNAc biosynthesis, Fru-6P => UDP-MurNAc (M00995)
GDP-L-Fuc biosynthesis, GDP-Man => GDP-L-Fuc (M01016)
Deferoxamine biosynthesis, lysine => deferoxamine E/B (M01053)
Ornithine-ammonia cycle (M00978)
GDP-Man biosynthesis, Fru-6P => GDP-Man (M01000)
